Pseudomonas_E_yamanorum_MAG_01_testmultiplegenomes (TheMEMOLab/SalmonMicrobialGenomeAtlas_SMGA): Starch and sucrose metabolism
Organism: an organism or community that the file does not name
11 reactions and 5 genes.

1. 1,4-beta-D-Glucan glucohydrolase (BGLA), EC 3.2.1.21, 3.2.1.74
   cellobiose + H2O → 2 D-glucose  (cytosol)
   Genes: Pseudomonas_E_yamanorum_MAG_01__testmultiplegenomes.RAST.CDS.1980

2. Maltose phosphorylase (MLTP4)
   Maltose + phosphate ⇌ beta D-Glucose 1-phosphate + D-glucose  (cytosol)
   Genes: Pseudomonas_E_yamanorum_MAG_01__testmultiplegenomes.RAST.CDS.3449

3. maltose trehalose isomerase (MTI), EC 5.4.99.16
   Trehalose ⇌ Maltose  (cytosol)
   Genes: Pseudomonas_E_yamanorum_MAG_01__testmultiplegenomes.RAST.CDS.2761

4. Amylomaltase (maltotriose) (AMALT1), EC 2.4.1.25
   Maltose + maltotriose → D-glucose + Maltotetraose  (cytosol)
   Genes: Pseudomonas_E_yamanorum_MAG_01__testmultiplegenomes.RAST.CDS.2750

5. Amylomaltase (maltotetraose) (AMALT2), EC 2.4.1.25
   Maltose + Maltotetraose → D-glucose + maltopentaose  (cytosol)
   Genes: Pseudomonas_E_yamanorum_MAG_01__testmultiplegenomes.RAST.CDS.2750

6. Amylomaltase (maltopentaose) (AMALT3), EC 2.4.1.25
   Maltose + maltopentaose → D-glucose + Maltohexaose  (cytosol)
   Genes: Pseudomonas_E_yamanorum_MAG_01__testmultiplegenomes.RAST.CDS.2750

7. Amylomaltase (maltohexaose) (AMALT4), EC 2.4.1.25
   Maltose + Maltohexaose → D-glucose + maltoheptaose  (cytosol)
   Genes: Pseudomonas_E_yamanorum_MAG_01__testmultiplegenomes.RAST.CDS.2750

8. Maltodextrin phosphorylase (maltohexaose) (MLTP2), EC 2.4.1.1
   Maltohexaose + phosphate ⇌ D-Glucose 1-phosphate + maltopentaose  (cytosol)
   Genes: Pseudomonas_E_yamanorum_MAG_01__testmultiplegenomes.RAST.CDS.3449

9. Maltodextrin phosphorylase (maltopentaose) (MLTP1), EC 2.4.1.1
   maltopentaose + phosphate ⇌ D-Glucose 1-phosphate + Maltotetraose  (cytosol)
   Genes: Pseudomonas_E_yamanorum_MAG_01__testmultiplegenomes.RAST.CDS.3449

10. maltodextrin phosphorylase (MLTP5)
   Maltotetraose + phosphate → D-Glucose 1-phosphate + maltotriose  (cytosol)
   Genes: Pseudomonas_E_yamanorum_MAG_01__testmultiplegenomes.RAST.CDS.3449

11. trehalose-6-phosphate hydrolase (TRE6PH), EC 3.2.1.122, 3.2.1.93
   H2O + alpha,alpha-Trehalose 6-phosphate → D-Glucose 6-phosphate + D-glucose  (cytosol)
   Genes: Pseudomonas_E_yamanorum_MAG_01__testmultiplegenomes.RAST.CDS.850